Lysine biosynthesis in Metamycoplasma hominis
Subsystem of 2098.79 (emmamglass/PATHGENN), a genome-scale metabolic model of Metamycoplasma hominis. It holds 3 reactions and 2 genes.
The model file names no subsystems; reactions are grouped by the subsystem or pathway that their identifiers have in BiGG, VMH, KEGG or MetaCyc, so a group may be only a fragment of its pathway.
Gene identifiers with a prefix, such as slac:SKTS_14590, appear to be sequence matches in KEGG and can belong to other species.

reaction | equation | compartment | EC | gene rule | PMID
rxn13914_c: UDP-N-acetylmuramoyl-L-alanyl-D-glutamyl-meso-2,6-diaminopimeloyl-D-alanyl-D-alanine synthetase | Ala-Ala + UDP-N-acetylmuramoyl-L-alanyl-D-gamma-glutamyl-meso-2-6-diaminopimelate + ATP <-> UDP-N-acetylmuramoyl-L-alanyl-D-glutamyl-6-carboxy-L-lysyl-D-alanyl- D-alanine + ADP + Phosphate + H+ | cytosol | 6.3.2.10, 6.3.2.15 | slac:SKTS_14590 | -
rxn01973_c: N-Succinyl-LL-2,6-diaminoheptanedioate amidohydrolase | N-Succinyl-L-2,6-diaminopimelate + H2O <-> Succinate + LL-2,6-Diaminopimelate | cytosol | 3.5.1.18 | mho:MHO_5090 | -
rxn01423_c: L-2-Aminoadipate:2-oxoglutarate aminotransferase | L-2-Aminoadipate + 2-Oxoglutarate -> 2-Oxoadipate + L-Glutamate | cytosol | 2.6.1.39 | - | -

Genes: slac:SKTS_14590, mho:MHO_5090